Peptide metabolism in Enterococcus faecium 1230933
Subsystem of AGORA2 Enterococcus faecium 1230933, a genome-scale metabolic model of Enterococcus faecium 1230933, version 2.01. It holds 18 reactions and 3 genes.

- L-alanyl-L-aspartate + H2O <-> L-alanine + L-aspartate in the cytosol. Hydrolysis of L-alanyl-L-aspartate (EC 3.4.11.23), encoded by EFPG_RS11155 or EFPG_RS07200 or EFPG_RS10920.
- L-alanyl-L-glutamine + H2O <-> L-alanine + L-glutamine in the cytosol. Hydrolysis of L-alanyl-L-glutamine (EC 3.4.11.23), encoded by EFPG_RS11155 or EFPG_RS07200 or EFPG_RS10920.
- L-alanyl-L-glutamate + H2O <-> L-alanine + L-glutamate in the cytosol. Hydrolysis of L-alanyl-L-glutamate (EC 3.4.11.23), encoded by EFPG_RS11155 or EFPG_RS07200 or EFPG_RS10920.
- L-alanylglycine + H2O <-> L-alanine + Glycine in the cytosol. Hydrolysis of L-alanylglycine (EC 3.4.11.23), encoded by EFPG_RS11155 or EFPG_RS07200 or EFPG_RS10920.
- L-alanyl-L-histidine + H2O <-> L-alanine + L-histidine in the cytosol. Hydrolysis of L-alanyl-L-histidine (EC 3.4.11.23), encoded by EFPG_RS11155 or EFPG_RS07200 or EFPG_RS10920.
- L-alanyl-L-leucine + H2O <-> L-alanine + L-leucine in the cytosol. Hydrolysis of L-alanyl-L-leucine (EC 3.4.11.23), encoded by EFPG_RS11155 or EFPG_RS07200 or EFPG_RS10920.
- L-alanyl-L-threonine + H2O <-> L-alanine + L-threonine in the cytosol. Hydrolysis of L-alanyl-L-threonine (EC 3.4.11.23), encoded by EFPG_RS11155 or EFPG_RS07200 or EFPG_RS10920.
- H2O + L-methionyl-L-alanine <-> L-alanine + L-methionine in the cytosol. Hydrolysis of L-methionyl-L-alanine (EC 3.4.11.23), encoded by EFPG_RS11155 or EFPG_RS07200 or EFPG_RS10920.
- Glycyl-L-methionine + H2O <-> Glycine + L-methionine in the cytosol. Hydrolysis of Glycyl-L-methionine (EC 3.4.11.23), encoded by EFPG_RS11155 or EFPG_RS07200 or EFPG_RS10920.
- Glycyl-L-asparagine + H2O <-> L-asparagine + Glycine in the cytosol. Hydrolysis of Glycyl-L-asparagine (EC 3.4.11.23), encoded by EFPG_RS11155 or EFPG_RS07200 or EFPG_RS10920.
- Glycyl-L-aspartate + H2O <-> L-aspartate + Glycine in the cytosol. Hydrolysis of Glycyl-L-aspartate (EC 3.4.11.23), encoded by EFPG_RS11155 or EFPG_RS07200 or EFPG_RS10920.
- Glycyl-L-glutamine + H2O <-> L-glutamine + Glycine in the cytosol. Hydrolysis of Glycyl-L-glutamine (EC 3.4.11.23), encoded by EFPG_RS11155 or EFPG_RS07200 or EFPG_RS10920.
- Glycyl-L-glutamate + H2O <-> L-glutamate + Glycine in the cytosol. Hydrolysis of Glycyl-L-glutamate (EC 3.4.11.23), encoded by EFPG_RS11155 or EFPG_RS07200 or EFPG_RS10920.
- Glycylleucine + H2O <-> Glycine + L-leucine in the cytosol. Hydrolysis of Glycylleucine (EC 3.4.11.2), encoded by EFPG_RS11155 or EFPG_RS07200 or EFPG_RS10920.
- Glycylphenylalanine + H2O <-> Glycine + L-phenylalanine in the cytosol. Hydrolysis of Glycylphenylalanine (EC 3.4.11.2), encoded by EFPG_RS11155 or EFPG_RS07200 or EFPG_RS10920.
- Glycylproline + H2O <-> Glycine + L-proline in the cytosol. Hydrolysis of Prolylglycine (EC 3.4.13.18), encoded by EFPG_RS11155 or EFPG_RS07200 or EFPG_RS10920.
- Glycyl-L-tyrosine + H2O <-> Glycine + L-tyrosine in the cytosol. Hydrolysis of Glycyl-L-tyrosine (EC 3.4.11.23), encoded by EFPG_RS11155 or EFPG_RS07200 or EFPG_RS10920.
- Gly-Cys + H2O -> L-cysteine + Glycine in the cytosol. Gly-Cys aminopeptidase, encoded by EFPG_RS11155 or EFPG_RS07200 or EFPG_RS10920.

Genes: EFPG_RS11155, EFPG_RS07200, EFPG_RS10920